Organism: Bos taurus
Category: Metabolic
Propagated by homology from PW036410

Description:
A triglyceride (TG, triacylglycerol, TAG, or triacylglyceride) is an ester derived from glycerol and three fatty acids. Triglycerides are the main constituents of body fat in humans and other animals, as well as vegetable fat. They are also present in the blood to enable the bidirectional transference of adipose fat and blood glucose from the liver, and are a major component of human skin oils (Wikipedia). De novo biosynthesis of triglycerides is also known as the phosphatidic acid pathway, and it is mainly associated with the liver and adipose tissue. All membrane-localized enzymes are coloured dark green in the image. First, dihydroxyacetone phosphate (or glycerone phosphate) from glycolysis is used by the cytosolic enzyme glycerol-3-phosphate dehydrogenase [NAD(+)] to synthesize sn-glycerol 3-phosphate. Second, the mitochondrial outer membrane enzyme glycerol-3-phosphate acyltransferase esterifies an acyl-group to the sn-1 position of sn-glycerol 3-phosphate to form 1-acyl-sn-glycerol 3-phosphate (lysophosphatidic acid or LPA). The next three steps are localized to the endoplasmic reticulum membrane. The enzyme 1-acyl-sn-glycerol-3-phosphate acyltransferase converts LPA into phosphatidic acid (1,2-diacyl-sn-glycerol 3-phosphate) by esterifying an acyl-group to the sn-2 position of the glycerol backbone. Next, magnesium-dependent phosphatidate phosphatase catalyzes the conversion of phosphatidic acid into diacylglycerol. Last, the enzyme diacylglycerol O-acyltransferase synthesizes triacylglycerol from diacylglycerol and a fatty acyl-CoA.

Proteins:
Glycerol-3-phosphate dehydrogenase [NAD(+)], cytoplasmic (GPD1, Q5EA88); Dihydroxyacetone phosphate acyltransferase (GNPAT, A4IF87); Lipin 1 (LPIN1, E1BPE8); Diacylglycerol O-acyltransferase 1 (DGAT1, Q8MK44); 1-acyl-sn-glycerol-3-phosphate acyltransferase alpha (AGPAT1, Q95JH2)

Metabolites:
Coenzyme A; DG(21:0/8:0/0:0); Dihydroxyacetone phosphate; Glycerol 3-phosphate; Heneicosanoyl-CoA; Hydrogen Ion; Isotetradecanoyl-CoA; LPA(21:0/0:0); NAD; NADH; Octanoyl-CoA; PA(21:0/8:0); Phosphate; TG(21:0/8:0/i-14:0); Water

Reactions:
1. NADH + Dihydroxyacetone phosphate + Hydrogen Ion => NAD + Glycerol 3-phosphate; catalysed by Glycerol-3-phosphate dehydrogenase [NAD(+)], cytoplasmic (GPD1)
2. Heneicosanoyl-CoA + Glycerol 3-phosphate => Coenzyme A + LPA(21:0/0:0); catalysed by Dihydroxyacetone phosphate acyltransferase (GNPAT)
3. Transport: LPA(21:0/0:0) [Mitochondrial Outer Membrane] => LPA(21:0/0:0) [Endoplasmic Reticulum Membrane]
4. LPA(21:0/0:0) + Octanoyl-CoA => Coenzyme A + PA(21:0/8:0); catalysed by 1-acyl-sn-glycerol-3-phosphate acyltransferase alpha (AGPAT1)
5. Water + PA(21:0/8:0) => DG(21:0/8:0/0:0) + Phosphate; catalysed by Lipin 1 (LPIN1)
6. DG(21:0/8:0/0:0) + Isotetradecanoyl-CoA => Coenzyme A + TG(21:0/8:0/i-14:0); catalysed by Diacylglycerol O-acyltransferase 1 (DGAT1)

Linked pathways:
Glycolysis via Dihydroxyacetone phosphate

References:
PMID 8944226

Pathway: De Novo Triacylglycerol Biosynthesis TG(21:0/8:0/i-14:0) (SMP0109597, PW110640)